Pathway: Nucleotide metabolism - Malaciobacter pacificus
KEGG pathway apai01232
Organism: Malaciobacter pacificus (Prokaryotes > Bacteria > Campylobacterota > Malaciobacter)
Derived from the reference map by orthology, which does not show that the pathway is active here.
Class: Pathway map

## Deoxyribonucleotide biosynthesis, ADP/GDP/CDP/UDP => dATP/dGTP/dCTP/dUTP (module M00053, complete in this genome)
1) ADP => dADP. dADP + Thioredoxin disulfide + H2O <=> Thioredoxin + ADP (R02017, EC 1.17.4.1). Catalysed by ribonucleoside-diphosphate reductase alpha chain: nrdA (APAC_0039); ribonucleoside-diphosphate reductase beta chain: nrdB (APAC_0040).
2) dADP <=> dATP. ATP + dADP <=> ADP + dATP (R01137, EC 2.7.4.6). Catalysed by nucleoside-diphosphate kinase: ndk (APAC_2245).
3) New starting compound: GDP => dGDP. dGDP + Thioredoxin disulfide + H2O <=> GDP + Thioredoxin (R02019, EC 1.17.4.1). Catalysed by ribonucleoside-diphosphate reductase alpha chain: nrdA; ribonucleoside-diphosphate reductase beta chain: nrdB.
4) dGDP <=> dGTP. ATP + dGDP <=> ADP + dGTP (R01857, EC 2.7.4.6). Catalysed by nucleoside-diphosphate kinase: ndk.
5) New starting compound: CDP => dCDP. dCDP + Thioredoxin disulfide + H2O <=> Thioredoxin + CDP (R02024, EC 1.17.4.1). Catalysed by ribonucleoside-diphosphate reductase alpha chain: nrdA; ribonucleoside-diphosphate reductase beta chain: nrdB.
6) dCDP <=> dCTP. ATP + dCDP <=> ADP + dCTP (R02326, EC 2.7.4.6). Catalysed by nucleoside-diphosphate kinase: ndk.
7) New starting compound: UDP <=> dUDP. dUDP + Thioredoxin disulfide + H2O <=> Thioredoxin + UDP (R02018, EC 1.17.4.1). Catalysed by ribonucleoside-diphosphate reductase alpha chain: nrdA; ribonucleoside-diphosphate reductase beta chain: nrdB.
8) dUDP <=> dUTP. ATP + dUDP <=> ADP + dUTP (R02331, EC 2.7.4.6). Catalysed by nucleoside-diphosphate kinase: ndk.

## Guanine ribonucleotide biosynthesis, IMP => GDP,GTP (module M00050, complete in this genome)
1) IMP => Xanthosine 5'-phosphate. IMP + NAD+ + H2O <=> Xanthosine 5'-phosphate + NADH + H+ (R01130, EC 1.1.1.205). Catalysed by IMP dehydrogenase: guaB (APAC_1103).
2) Xanthosine 5'-phosphate => GMP. ATP + Xanthosine 5'-phosphate + Ammonia <=> AMP + Diphosphate + GMP (R01230, EC 6.3.5.2). Catalysed by GMP synthase (glutamine-hydrolysing): APAC_0964, guaA (APAC_1623). Alternatively: ATP + Xanthosine 5'-phosphate + L-Glutamine + H2O <=> AMP + Diphosphate + GMP + L-Glutamate (R01231, EC 6.3.5.2). Catalysed by GMP synthase (glutamine-hydrolysing): APAC_0964, guaA.
3) GMP <=> GDP. ATP + GMP <=> ADP + GDP (R00332, EC 2.7.4.8). Catalysed by guanylate kinase: gmk (APAC_0562).
4) GDP <=> GTP. ATP + GDP <=> ADP + GTP (R00330, EC 2.7.4.6). Catalysed by nucleoside-diphosphate kinase: ndk.

## Pyrimidine ribonucleotide biosynthesis, UMP => UDP/UTP,CDP/CTP (module M00052, complete in this genome)
1) UMP <=> UDP. ATP + UMP <=> ADP + UDP (R00158, EC 2.7.4.22). Catalysed by uridylate kinase: pyrH (APAC_0744).
2) UDP <=> UTP. ATP + UDP <=> ADP + UTP (R00156, EC 2.7.4.6). Catalysed by nucleoside-diphosphate kinase: ndk.
3) UTP => CTP. ATP + UTP + Ammonia <=> ADP + Orthophosphate + CTP (R00571, EC 6.3.4.2). Catalysed by CTP synthase: pyrG (APAC_2523). Alternatively: ATP + UTP + L-Glutamine + H2O <=> ADP + Orthophosphate + CTP + L-Glutamate (R00573, EC 6.3.4.2). Catalysed by CTP synthase: pyrG.
4) CTP <=> CDP. ATP + CDP <=> ADP + CTP (R00570, EC 2.7.4.6). Catalysed by nucleoside-diphosphate kinase: ndk.

## Adenine ribonucleotide biosynthesis, IMP => ADP,ATP (module M00049, complete in this genome)
1) IMP => N6-(1,2-Dicarboxyethyl)-AMP. GTP + IMP + L-Aspartate <=> GDP + Orthophosphate + N6-(1,2-Dicarboxyethyl)-AMP (R01135, EC 6.3.4.4). Catalysed by adenylosuccinate synthase: purA (APAC_0138).
2) N6-(1,2-Dicarboxyethyl)-AMP => AMP. N6-(1,2-Dicarboxyethyl)-AMP <=> Fumarate + AMP (R01083, EC 4.3.2.2). Catalysed by adenylosuccinate lyase: purB (APAC_0038).
3) AMP <=> ADP. ATP + AMP <=> 2 ADP (R00127, EC 2.7.4.3). Catalysed by adenylate kinase: adkII (APAC_0818), adk (APAC_0819).
4) ADP <=> ATP. ATP + NDP <=> ADP + Nucleoside triphosphate (R00331, EC 2.7.4.6). Catalysed by nucleoside-diphosphate kinase: ndk.

## Pyrimidine deoxyribonucleotide biosynthesis, UDP => dTTP (module M00938, partly present)
1) UDP <=> dUDP. Reaction R02018 (nrdA, nrdB), as in step 7 of module M00053.
2) dUDP <=> dUTP. Reaction R02331 (ndk), as in step 8 of module M00053.
3) dUTP => dUMP. Reaction R02100. No gene is listed for this step.
4) dUMP => dTMP. dUMP + 5,10-Methylenetetrahydrofolate <=> Dihydrofolate + dTMP (R02101, EC 2.1.1.45). Catalysed by thymidylate synthase: thyA (APAC_2228).
5) dTMP => dTDP. ATP + dTMP <=> ADP + dTDP (R02094, EC 2.7.4.9). Catalysed by dTMP kinase: tmk (APAC_1235).
6) dTDP <=> dTTP. ATP + dTDP <=> ADP + dTTP (R02093, EC 2.7.4.6). Catalysed by nucleoside-diphosphate kinase: ndk.

## Adenine ribonucleotide degradation, AMP => Urate (module M00958, partly present)
1) AMP => IMP. Reaction R00181. No gene is listed for this step.
2) IMP => Inosine. IMP + H2O <=> Inosine + Orthophosphate (R01126, EC 3.1.3.5). Catalysed by 5'/3'-nucleotidase: umpG (APAC_2531).
3) From the substrate of step 1: AMP => Adenosine. AMP + H2O <=> Adenosine + Orthophosphate (R00183, EC 3.1.3.5). Catalysed by 5'/3'-nucleotidase: umpG.
4) Adenosine => Inosine. Adenosine + H2O <=> Inosine + Ammonia (R01560, EC 3.5.4.4). Catalysed by purine-nucleoside/S-methyl-5'-thioadenosine phosphorylase / adenosine deaminase: APAC_1505.
5) Inosine <=> Hypoxanthine. Inosine + Orthophosphate <=> Hypoxanthine + alpha-D-Ribose 1-phosphate (R01863, EC 2.4.2.1). Catalysed by purine-nucleoside/S-methyl-5'-thioadenosine phosphorylase / adenosine deaminase: APAC_1505; purine/pyrimidine-nucleoside phosphorylase: APAC_0770, APAC_1087.
6) Hypoxanthine => Xanthine. Reaction R01768 or R01769. No gene is listed for this step.
7) Xanthine => Urate. Reaction R02103 or R02107. No gene is listed for this step.

## Guanine ribonucleotide degradation, GMP => Urate (module M00959, partly present)
1) GMP => Guanosine. GMP + H2O <=> Guanosine + Orthophosphate (R01227, EC 3.1.3.5). Catalysed by 5'/3'-nucleotidase: umpG.
2) Guanosine <=> Guanine. Guanosine + Orthophosphate <=> Guanine + alpha-D-Ribose 1-phosphate (R02147, EC 2.4.2.1). Catalysed by purine-nucleoside/S-methyl-5'-thioadenosine phosphorylase / adenosine deaminase: APAC_1505; purine/pyrimidine-nucleoside phosphorylase: APAC_0770, APAC_1087.
3) Guanine => Xanthine. Reaction R01676. No gene is listed for this step.
4) Xanthine => Urate. Reaction R02103 or R02107. No gene is listed for this step.

## Further reactions
* Adenine <=> AMP. AMP + Diphosphate <=> Adenine + 5-Phospho-alpha-D-ribose 1-diphosphate (R00190, EC 2.4.2.7). Catalysed by adenine phosphoribosyltransferase: apt (APAC_0759).
* dGTP => Deoxyguanosine. dGTP + H2O <=> Deoxyguanosine + Triphosphate (R01856, EC 3.1.5.1). Catalysed by dGTPase: dgt (APAC_1775).
* dGMP => Deoxyguanosine. dGMP + H2O <=> Deoxyguanosine + Orthophosphate (R01968, EC 3.1.3.5). Catalysed by 5'/3'-nucleotidase: umpG.
* Guanine => GMP. GMP + Diphosphate <=> Guanine + 5-Phospho-alpha-D-ribose 1-diphosphate (R01229, EC 2.4.2.22). Catalysed by xanthine phosphoribosyltransferase: APAC_1710.
* dGMP <=> dGDP. ATP + dGMP <=> ADP + dGDP (R02090, EC 2.7.4.8). Catalysed by guanylate kinase: gmk.
* UMP => Uridine. UMP + H2O <=> Uridine + Orthophosphate (R00963, EC 3.1.3.5). Catalysed by 5'/3'-nucleotidase: umpG.
* Uridine <=> Uracil. Uridine + Orthophosphate <=> Uracil + alpha-D-Ribose 1-phosphate (R01876, EC 2.4.2.2). Catalysed by purine/pyrimidine-nucleoside phosphorylase: APAC_0770, APAC_1087.
* CMP => Cytidine. CMP + H2O <=> Cytidine + Orthophosphate (R00511, EC 3.1.3.5). Catalysed by 5'/3'-nucleotidase: umpG.
* Cytidine <=> Cytosine. Cytidine + Orthophosphate <=> Cytosine + alpha-D-Ribose 1-phosphate (R02296, EC 2.4.2.2). Catalysed by purine/pyrimidine-nucleoside phosphorylase: APAC_0770, APAC_1087.
* dCMP => dUMP. dCMP + H2O <=> dUMP + Ammonia (R01663, EC 3.5.4.12). Catalysed by dCMP deaminase: APAC_0061.
* dUMP => dUDP. ATP + dUMP <=> ADP + dUDP (R02098, EC 2.7.4.9). Catalysed by dTMP kinase: tmk.
* dUMP => Deoxyuridine. dUMP + H2O <=> Deoxyuridine + Orthophosphate (R02102, EC 3.1.3.5). Catalysed by 5'/3'-nucleotidase: umpG.
* dCMP => Deoxycytidine. dCMP + H2O <=> Deoxycytidine + Orthophosphate (R01664, EC 3.1.3.5). Catalysed by 5'/3'-nucleotidase: umpG.
* dTMP => Thymidine. dTMP + H2O <=> Thymidine + Orthophosphate (R01569, EC 3.1.3.5). Catalysed by 5'/3'-nucleotidase: umpG.
* Thymidine <=> Thymine. Thymidine + Orthophosphate <=> Thymine + 2-Deoxy-D-ribose 1-phosphate (R01570, EC 2.4.2.2). Catalysed by purine/pyrimidine-nucleoside phosphorylase: APAC_0770, APAC_1087.
* dTTP => dTMP. dTTP + H2O <=> dTMP + Diphosphate (R11323, EC 3.6.1.-). Catalysed by nucleoside triphosphate pyrophosphatase: maf (APAC_0258).
* Adenosine <=> Adenine. Adenosine + Orthophosphate <=> Adenine + alpha-D-Ribose 1-phosphate (R01561, EC 2.4.2.1). Catalysed by purine-nucleoside/S-methyl-5'-thioadenosine phosphorylase / adenosine deaminase: APAC_1505; purine/pyrimidine-nucleoside phosphorylase: APAC_0770, APAC_1087.
* Xanthine => Xanthosine 5'-phosphate. Xanthosine 5'-phosphate + Diphosphate <=> Xanthine + 5-Phospho-alpha-D-ribose 1-diphosphate (R02142, EC 2.4.2.22). Catalysed by xanthine phosphoribosyltransferase: APAC_1710.
* Xanthosine 5'-phosphate => Xanthosine. Xanthosine 5'-phosphate + H2O <=> Xanthosine + Orthophosphate (R02719, EC 3.1.3.5). Catalysed by 5'/3'-nucleotidase: umpG.
* Xanthosine <=> Xanthine. Xanthosine + Orthophosphate <=> Xanthine + alpha-D-Ribose 1-phosphate (R02297, EC 2.4.2.1). Catalysed by purine/pyrimidine-nucleoside phosphorylase: APAC_0770, APAC_1087.
* UTP => UMP. UTP + H2O <=> UMP + Diphosphate (R00662, EC 3.6.1.-). Catalysed by nucleoside triphosphate pyrophosphatase: maf; UTP pyrophosphatase: APAC_2197.
* CTP => CMP. CTP + H2O <=> CMP + Diphosphate (R00515, EC 3.6.1.-). Catalysed by nucleoside triphosphate pyrophosphatase: maf.
* XTP => Xanthosine 5'-phosphate. XTP + H2O <=> Xanthosine 5'-phosphate + Diphosphate (R02720, EC 3.6.1.66). Catalysed by XTP/dITP diphosphohydrolase: APAC_0609.
* dIDP <=> dITP. ATP + dIDP <=> ADP + dITP (R03530, EC 2.7.4.6). Catalysed by nucleoside-diphosphate kinase: ndk.
* dITP => 2'-Deoxyinosine 5'-phosphate. dITP + H2O <=> 2'-Deoxyinosine 5'-phosphate + Diphosphate (R03531, EC 3.6.1.66). Catalysed by XTP/dITP diphosphohydrolase: APAC_0609.
* 2'-Deoxyinosine 5'-phosphate => Deoxyinosine. 2'-Deoxyinosine 5'-phosphate + H2O <=> Deoxyinosine + Orthophosphate (R12958, EC 3.1.3.5). Catalysed by 5'/3'-nucleotidase: umpG.
* IDP <=> ITP. ATP + IDP <=> ADP + ITP (R00722, EC 2.7.4.6). Catalysed by nucleoside-diphosphate kinase: ndk.
* dAMP <=> dADP. ATP + dAMP <=> ADP + dADP (R01547, EC 2.7.4.3). Catalysed by adenylate kinase: adkII, adk.
* dAMP => Deoxyadenosine. dAMP + H2O <=> Deoxyadenosine + Orthophosphate (R02088, EC 3.1.3.5). Catalysed by 5'/3'-nucleotidase: umpG.

## Modules complete in this genome
* Adenine ribonucleotide biosynthesis, IMP => ADP,ATP (M00049)
* Guanine ribonucleotide biosynthesis, IMP => GDP,GTP (M00050)
* Pyrimidine ribonucleotide biosynthesis, UMP => UDP/UTP,CDP/CTP (M00052)
* Deoxyribonucleotide biosynthesis, ADP/GDP/CDP/UDP => dATP/dGTP/dCTP/dUTP (M00053)
